One subsystem of iIS312_Epimastigote (SBRG/bigg_models_data), a genome-scale metabolic model of an organism or community that the file does not name: 24 reactions and 10 genes.

1. Acyl-[acyl-carrier-protein]:malonyl-[acyl-carrier-protein] C-acyltransferase (decarboxylating)
   Acetyl ACP + H+ + Malonyl acyl carrier protein -> acyl carrier protein + Acetoacetyl ACP + CO2  (mitochondria)
   Genes: TCDM_07176

2. (3R)-3-Hydroxybutanoyl-[acyl-carrier protein]:NADP+ oxidoreductase
   Acetoacetyl ACP + H+ + Nicotinamide adenine dinucleotide phosphate - reduced -> 3R 3 Hydroxybutanoyl acyl carrier protein + Nicotinamide adenine dinucleotide phosphate  (mitochondria)
   Genes: TCDM_08980

3. (3R)-3-Hydroxybutanoyl-[acyl-carrier-protein] hydro-lyase
   3R 3 Hydroxybutanoyl acyl carrier protein -> But 2 enoyl acyl carrier protein + H2O  (mitochondria)
   Genes: TCDM_06812

4. Butyryl-[acyl-carrier protein]:malonyl-[acyl-carrier-protein]C-acyltransferase (decarboxylating)
   Butyryl acyl carrier protein + H+ + Malonyl acyl carrier protein -> 3 Oxohexanoyl acyl carrier protein + acyl carrier protein + CO2  (mitochondria)
   Genes: TCDM_07176

5. (3R)-3-Hydroxyhexanoyl-[acyl-carrier-protein]:NADP+ oxidoreductase
   3 Oxohexanoyl acyl carrier protein + H+ + Nicotinamide adenine dinucleotide phosphate - reduced -> R 3 Hydroxyhexanoyl acp + Nicotinamide adenine dinucleotide phosphate  (mitochondria)
   Genes: TCDM_08980

6. (3R)-3-Hydroxybutanoyl-[acyl-carrier-protein] hydro-lyase
   R 3 Hydroxyhexanoyl acp -> trans Hex 2 enoyl acp + H2O  (mitochondria)
   Genes: TCDM_06813

7. Hexanoyl-[acyl-carrier protein]:malonyl-[acyl-carrier-protein] C-acyltransferase
   H+ + Hexanoyl acyl carrier protein + Malonyl acyl carrier protein -> 3 Oxooctanoyl acyl carrier protein + acyl carrier protein + CO2  (mitochondria)
   Genes: TCDM_07176

8. (3R)-3-Hydroxyoctanoyl-[acyl-carrier-protein]:NADP+ oxidoreductase
   3 Oxooctanoyl acyl carrier protein + H+ + Nicotinamide adenine dinucleotide phosphate - reduced -> R 3 Hydroxyoctanoyl acyl carrier protein + Nicotinamide adenine dinucleotide phosphate  (mitochondria)
   Genes: TCDM_08980

9. ((3R)-3-Hydroxybutanoyl-[acyl-carrier-protein] hydro-lyase
   R 3 Hydroxyoctanoyl acyl carrier protein -> trans Oct 2 enoyl acp + H2O  (mitochondria)
   Genes: TCDM_06814

10. Octanoyl-[acyl-carrier protein]:malonyl-[acyl-carrier-protein]   C-acyltransferase (decarboxylating)
   H+ + Malonyl acyl carrier protein + Octanoyl acyl carrier protein -> 3 Oxodecanoyl acyl carrier protein + acyl carrier protein + CO2  (mitochondria)
   Genes: TCDM_07176

11. (3R)-3-Hydroxydecanoyl-[acyl-carrier-protein]:NADP+ oxidoreductase
   3 Oxodecanoyl acyl carrier protein + H+ + Nicotinamide adenine dinucleotide phosphate - reduced -> 3R 3 Hydroxydecanoyl acyl carrier protein + Nicotinamide adenine dinucleotide phosphate  (mitochondria)
   Genes: TCDM_08980

12. (3R)-3-Hydroxybutanoyl-[acyl-carrier-protein] hydro-lyase
   3R 3 Hydroxydecanoyl acyl carrier protein -> trans Dec 2 enoyl acyl carrier protein + H2O  (mitochondria)
   Genes: TCDM_06815

13. Decanoyl-[acyl-carrier protein]:malonyl-[acyl-carrier-protein] C-acyltransferase
   Decanoyl acyl carrier protein + H+ + Malonyl acyl carrier protein -> 3 Oxododecanoyl acyl carrier protein + acyl carrier protein + CO2  (mitochondria)
   Genes: TCDM_07176

14. 3R)-3-Hydroxydodecanoyl-[acyl-carrier-protein]:NADP+ oxidoreductase
   3 Oxododecanoyl acyl carrier protein + H+ + Nicotinamide adenine dinucleotide phosphate - reduced -> R 3 Hydroxydodecanoyl acyl carrier protein + Nicotinamide adenine dinucleotide phosphate  (mitochondria)
   Genes: TCDM_08980

15. (3R)-3-Hydroxybutanoyl-[acyl-carrier-protein] hydro-lyase
   R 3 Hydroxydodecanoyl acyl carrier protein -> trans Dodec 2 enoyl acyl carrier protein + H2O  (mitochondria)
   Genes: TCDM_06816

16. Dodecanoyl-[acyl-carrier-protein]:malonyl-[acyl-carrier-protein]  C-acyltransferase
   Dodecanoyl ACP n C120ACP + H+ + Malonyl acyl carrier protein -> 3 Oxotetradecanoyl acyl carrier protein + acyl carrier protein + CO2  (mitochondria)
   Genes: TCDM_07176

17. 3R)-3-Hydroxytetradecanoyl-[acyl-carrier-protein]:NADP+ oxidoreductase
   3 Oxotetradecanoyl acyl carrier protein + H+ + Nicotinamide adenine dinucleotide phosphate - reduced -> 3R 3 Hydroxytetradecanoyl acyl carrier protein + Nicotinamide adenine dinucleotide phosphate  (mitochondria)
   Genes: TCDM_08980

18. (3R)-3-Hydroxypalmitoyl-[acyl-carrier-protein] hydro-lyase
   3R 3 Hydroxytetradecanoyl acyl carrier protein -> H2O + Tetradecenoyl ACP n C141ACP  (mitochondria)
   Genes: TCDM_06817

19. Tetradecanoyl-[acyl-carrier-protein]:malonyl-[acyl-carrier-protein]  C-acyltransferase
   H+ + Malonyl acyl carrier protein + Myristoyl ACP n C140ACP -> 3 Oxohexadecanoyl acp + acyl carrier protein + CO2  (mitochondria)
   Genes: TCDM_07176

20. (3R)-3-Hydroxypalmitoyl-[acyl-carrier-protein]:NADP+ oxidoreductase
   3 Oxohexadecanoyl acp + H+ + Nicotinamide adenine dinucleotide phosphate - reduced -> 3R 3 Hydroxypalmitoyl acyl carrier protein + Nicotinamide adenine dinucleotide phosphate  (mitochondria)
   Genes: TCDM_08980

21. (3R)-3-Hydroxypalmitoyl-[acyl-carrier-protein] hydro-lyase
   3R 3 Hydroxypalmitoyl acyl carrier protein -> H2O + Hexadecenoyl ACP n C161ACP  (mitochondria)
   Genes: TCDM_06818

22. Hexadecanoyl-[acyl-carrier-protein]:malonyl-[acyl-carrier-protein]  C-acyltransferase
   H+ + Malonyl acyl carrier protein + Palmitoyl ACP n C160ACP -> 3 Oxooctadecanoyl acp + acyl carrier protein + CO2  (mitochondria)
   Genes: TCDM_07176

23. (3R)-3-Hydroxyoctadecanoyl-[acyl-carrier-protein]:NADP+ oxidoreductase
   3 Oxooctadecanoyl acp + H+ + Nicotinamide adenine dinucleotide phosphate - reduced -> 3R 3 Hydroxyoctadecanoyl acyl carrier protein + Nicotinamide adenine dinucleotide phosphate  (mitochondria)
   Genes: TCDM_08980

24. (3R)-3-Hydroxyoctadecanoyl-[acyl-carrier-protein] hydro-lyase
   3R 3 Hydroxyoctadecanoyl acyl carrier protein -> trans Octadec 2 enoyl acyl carrier protein + H2O  (mitochondria)
   Genes: TCDM_06819

Genes: TCDM_06812, TCDM_06813, TCDM_06814, TCDM_06815, TCDM_06816, TCDM_06817, TCDM_06818, TCDM_06819, TCDM_07176, TCDM_08980

Subsystem: *Fatty Acid Biosynthesis